Pentose and glucuronate interconversions in Homo sapiens
Subsystem of blankName (saracardoso/Metabolic_Models), a genome-scale metabolic model of Homo sapiens. It holds 15 reactions and 13 genes.

reaction | equation | compartment | EC | gene rule | PMID
MAR04592 | D-xylose + H+ + NADPH => NADP+ + xylitol | cytosol | 1.1.1.21 | AKR1B1 or AKR1B10 | - Closed in the default model.
MAR04591 | NAD+ + xylitol => H+ + L-xylulose + NADH | cytosol | 1.1.1.15 | PECR or MECR | 13373783
MAR04590 | H+ + L-xylulose + NADPH => NADP+ + xylitol | cytosol | 1.1.1.10 | DCXR | 28341, 4397414, 6821187
MAR04593 | NAD+ + xylitol => D-xylulose + H+ + NADH | cytosol | 1.1.1.9 | SORD | -
MAR08342 | H+ + L-xylulose + NADH <=> L-arabitol + NAD+ | cytosol | - | - | -
MAR08353 | 3-dehydro-L-gulonate + H+ <=> CO2 + L-xylulose | cytosol | - | - | -
MAR04595 | ADP + D-xylulose-5-phosphate + H+ => ATP + D-xylulose | cytosol | 2.7.1.17 | XYLB | - Closed in the default model.
MAR08341 | H+ + L-arabinose + NADPH => L-arabitol + NADP+ | cytosol | 1.1.1.21, 1.1.1.2 | AKR7A2 or AKR1B1 or AKR1A1 | -
MAR08344 | glucuronate + H+ + NADPH <=> L-gulonate + NADP+ | endoplasmic reticulum | - | AKR1A1 | -
MAR08352 | 3-dehydro-L-gulonate + H+ + NADH <=> L-gulonate + NAD+ | cytosol | - | CRYL1 | -
MAR06537 | glucuronate + H+ + NADPH <=> L-gulonate + NADP+ | cytosol | 1.1.1.2 | AKR1A1 | 1748675
MAR08726 | ATP + D-ribulose => ADP + H+ + ribulose-5-phosphate | cytosol | - | RBKS | -
MAR08727 | H2O + UDP-glucuronate => D-glucuronate 1-phosphate + 2 H+ + UMP | cytosol | 2.4.1.117 | ALG5 | -
MAR08728 | D-glucuronate 1-phosphate + H2O => glucuronate + Pi | cytosol | - | - | -
MAR08729 | H2O + UDP-glucuronate => glucuronate + H+ + UDP | cytosol | 4.1.1.35 | UXS1 | -

Genes: DCXR, PECR, MECR, AKR1B1, AKR1B10, SORD, XYLB, AKR7A2, AKR1A1, CRYL1, RBKS, ALG5, UXS1